Pathway: 2-Oxocarboxylic acid metabolism - Sphingomonas suaedae
KEGG pathway ssua01210
Organism: Sphingomonas suaedae (Prokaryotes > Bacteria > Alphaproteobacteria > Sphingomonas)
Projected from a reference pathway through KEGG orthologs, so not all of it need apply to this organism.
Class: Pathway map

Citrate cycle, first carbon oxidation, oxaloacetate => 2-oxoglutarate (module M00010, complete in this genome):
1) Oxaloacetate + Acetyl-CoA => Citrate. Citrate + CoA <=> Acetyl-CoA + H2O + Oxaloacetate (R00351, EC 2.3.3.1). Catalysed by citrate synthase: gltA (FPZ54_08040).
2) Citrate => Isocitrate. Citrate <=> cis-Aconitate + H2O (R01325, EC 4.2.1.3). Catalysed by aconitate hydratase A / 2-methylisocitrate dehydratase: acnA (FPZ54_08745). Then: Isocitrate <=> cis-Aconitate + H2O (R01900, EC 4.2.1.3). Catalysed by aconitate hydratase A / 2-methylisocitrate dehydratase: acnA. Alternatively: Citrate <=> Isocitrate (R01324, EC 4.2.1.3). Catalysed by aconitate hydratase A / 2-methylisocitrate dehydratase: acnA.
3) Isocitrate => 2-Oxoglutarate. Isocitrate + NADP+ <=> Oxalosuccinate + NADPH + H+ (R01899, EC 1.1.1.42). Catalysed by isocitrate dehydrogenase: FPZ54_04980. Then: Oxalosuccinate <=> 2-Oxoglutarate + CO2 (R00268, EC 1.1.1.42). Catalysed by isocitrate dehydrogenase: FPZ54_04980. Alternatively: Isocitrate + NADP+ <=> 2-Oxoglutarate + CO2 + NADPH + H+ (R00267, EC 1.1.1.42). Catalysed by isocitrate dehydrogenase: FPZ54_04980.

Ornithine biosynthesis, glutamate => ornithine (module M00028, complete in this genome):
1) L-Glutamate => N-Acetyl-L-glutamate. Acetyl-CoA + L-Glutamate <=> CoA + N-Acetyl-L-glutamate (R00259, EC 2.3.1.1). Catalysed by glutamate N-acetyltransferase / amino-acid N-acetyltransferase: argJ (FPZ54_06010).
2) N-Acetyl-L-glutamate => N-Acetyl-L-glutamate 5-phosphate. ATP + N-Acetyl-L-glutamate <=> ADP + N-Acetyl-L-glutamate 5-phosphate (R02649, EC 2.7.2.8). Catalysed by acetylglutamate kinase: argB (FPZ54_17605).
3) N-Acetyl-L-glutamate 5-phosphate => N-Acetyl-L-glutamate 5-semialdehyde. N-Acetyl-L-glutamate 5-semialdehyde + Orthophosphate + NADP+ <=> N-Acetyl-L-glutamate 5-phosphate + NADPH + H+ (R03443, EC 1.2.1.38). Catalysed by N-acetyl-gamma-glutamyl-phosphate reductase: argC (FPZ54_04075).
4) N-Acetyl-L-glutamate 5-semialdehyde => N-Acetylornithine. N-Acetylornithine + 2-Oxoglutarate <=> N-Acetyl-L-glutamate 5-semialdehyde + L-Glutamate (R02283, EC 2.6.1.11). Catalysed by acetylornithine/N-succinyldiaminopimelate aminotransferase: FPZ54_10120.
5) N-Acetylornithine => L-Ornithine. N-Acetylornithine + L-Glutamate <=> L-Ornithine + N-Acetyl-L-glutamate (R02282, EC 2.3.1.35). Catalysed by glutamate N-acetyltransferase / amino-acid N-acetyltransferase: argJ.

Leucine biosynthesis, 2-oxoisovalerate => 2-oxoisocaproate (module M00432, complete in this genome):
1) 3-Methyl-2-oxobutanoic acid + Acetyl-CoA => alpha-Isopropylmalate. alpha-Isopropylmalate + CoA <=> Acetyl-CoA + 3-Methyl-2-oxobutanoic acid + H2O (R01213, EC 2.3.3.13). Catalysed by 2-isopropylmalate synthase: leuA (FPZ54_06000).
2) alpha-Isopropylmalate => (2R,3S)-3-Isopropylmalate. alpha-Isopropylmalate <=> 2-Isopropylmaleate + H2O (R03968, EC 4.2.1.33). Catalysed by 3-isopropylmalate/(R)-2-methylmalate dehydratase large subunit: leuC (FPZ54_01850); 3-isopropylmalate/(R)-2-methylmalate dehydratase small subunit: leuD (FPZ54_01855). Then: (2R,3S)-3-Isopropylmalate <=> 2-Isopropylmaleate + H2O (R04001, EC 4.2.1.33). Catalysed by 3-isopropylmalate/(R)-2-methylmalate dehydratase large subunit: leuC; 3-isopropylmalate/(R)-2-methylmalate dehydratase small subunit: leuD.
3) (2R,3S)-3-Isopropylmalate => 4-Methyl-2-oxopentanoate. (2R,3S)-3-Isopropylmalate + NAD+ <=> (2S)-2-Isopropyl-3-oxosuccinate + NADH + H+ (R04426, EC 1.1.1.85). Catalysed by 3-isopropylmalate dehydrogenase: leuB (FPZ54_10205). Then: 4-Methyl-2-oxopentanoate + CO2 <=> (2S)-2-Isopropyl-3-oxosuccinate (R01652). Non-enzymatic.

Ectoine biosynthesis, aspartate => ectoine (module M00033, complete in this genome):
1) L-Aspartate => 4-Phospho-L-aspartate. ATP + L-Aspartate <=> ADP + 4-Phospho-L-aspartate (R00480, EC 2.7.2.4). Catalysed by aspartate kinase: FPZ54_02060, FPZ54_17550.
2) 4-Phospho-L-aspartate => L-Aspartate 4-semialdehyde. L-Aspartate 4-semialdehyde + Orthophosphate + NADP+ <=> 4-Phospho-L-aspartate + NADPH + H+ (R02291, EC 1.2.1.11). Catalysed by aspartate-semialdehyde dehydrogenase: FPZ54_01555.
3) L-Aspartate 4-semialdehyde => L-2,4-Diaminobutanoate. L-Glutamate + L-Aspartate 4-semialdehyde <=> 2-Oxoglutarate + L-2,4-Diaminobutanoate (R06977, EC 2.6.1.76). Catalysed by diaminobutyrate-2-oxoglutarate transaminase: ectB (FPZ54_02075).
4) L-2,4-Diaminobutanoate => N(gamma)-Acetyldiaminobutyrate. L-2,4-Diaminobutanoate + Acetyl-CoA <=> N(gamma)-Acetyldiaminobutyrate + CoA (R06978, EC 2.3.1.178). Catalysed by L-2,4-diaminobutyric acid acetyltransferase: ectA (FPZ54_02080).
5) N(gamma)-Acetyldiaminobutyrate => Ectoine. N(gamma)-Acetyldiaminobutyrate <=> H2O + Ectoine (R06979, EC 4.2.1.108). Catalysed by L-ectoine synthase: FPZ54_02070.

Valine/isoleucine biosynthesis, pyruvate => valine / 2-oxobutanoate => isoleucine (module M00019, partly present):
1) Pyruvate => (S)-2-Acetolactate. (S)-2-Acetolactate + CO2 <=> 2 Pyruvate (R00226, EC 2.2.1.6). Catalysed by acetolactate synthase I/II/III large subunit: FPZ54_02200, FPZ54_04345; acetolactate synthase I/III small subunit: ilvN (FPZ54_02195).
2) (S)-2-Acetolactate <=> 3-Hydroxy-3-methyl-2-oxobutanoic acid (R05071, EC 1.1.1.86). Catalysed by ketol-acid reductoisomerase: ilvC (FPZ54_02190).
3) 3-Hydroxy-3-methyl-2-oxobutanoic acid => (R)-2,3-Dihydroxy-3-methylbutanoate. (R)-2,3-Dihydroxy-3-methylbutanoate + NADP+ <=> 3-Hydroxy-3-methyl-2-oxobutanoic acid + NADPH + H+ (R04440, EC 1.1.1.86). Catalysed by ketol-acid reductoisomerase: ilvC.
- Alternative to steps 2-3: (S)-2-Acetolactate => (R)-2,3-Dihydroxy-3-methylbutanoate. (R)-2,3-Dihydroxy-3-methylbutanoate + NADP+ <=> (S)-2-Acetolactate + NADPH + H+ (R04439, EC 1.1.1.86). Catalysed by ketol-acid reductoisomerase: ilvC.
4) (R)-2,3-Dihydroxy-3-methylbutanoate => 3-Methyl-2-oxobutanoic acid. Reaction R04441. No gene is listed for this step.
5) 3-Methyl-2-oxobutanoic acid <=> L-Valine. L-Valine + 2-Oxoglutarate <=> 3-Methyl-2-oxobutanoic acid + L-Glutamate (R01214, EC 2.6.1.42). Catalysed by branched-chain amino acid aminotransferase: FPZ54_06280.
6) New starting compound: 2-Oxobutanoate => (S)-2-Aceto-2-hydroxybutanoate. Pyruvate + 2-Oxobutanoate <=> (S)-2-Aceto-2-hydroxybutanoate + CO2 (R08648, EC 2.2.1.6). Catalysed by acetolactate synthase I/II/III large subunit: FPZ54_02200, FPZ54_04345; acetolactate synthase I/III small subunit: ilvN.
7) (S)-2-Aceto-2-hydroxybutanoate <=> (R)-3-Hydroxy-3-methyl-2-oxopentanoate (R05069, EC 1.1.1.86). Catalysed by ketol-acid reductoisomerase: ilvC.
8) (R)-3-Hydroxy-3-methyl-2-oxopentanoate => (R)-2,3-Dihydroxy-3-methylpentanoate. (R)-2,3-Dihydroxy-3-methylpentanoate + NADP+ <=> (R)-3-Hydroxy-3-methyl-2-oxopentanoate + NADPH + H+ (R05068, EC 1.1.1.86). Catalysed by ketol-acid reductoisomerase: ilvC.
9) (R)-2,3-Dihydroxy-3-methylpentanoate => (S)-3-Methyl-2-oxopentanoic acid. Reaction R05070. No gene is listed for this step.
10) (S)-3-Methyl-2-oxopentanoic acid <=> L-Isoleucine. L-Isoleucine + 2-Oxoglutarate <=> (S)-3-Methyl-2-oxopentanoic acid + L-Glutamate (R02199, EC 2.6.1.42). Catalysed by branched-chain amino acid aminotransferase: FPZ54_06280.

Isoleucine biosynthesis, pyruvate => 2-oxobutanoate (module M00535, partly present):
1) Pyruvate => (R)-2-Methylmalate. Reaction R07399. No gene is listed for this step.
2) (R)-2-Methylmalate => 2-Methylmaleate. (R)-2-Methylmalate <=> 2-Methylmaleate + H2O (R03896, EC 4.2.1.35). Catalysed by 3-isopropylmalate/(R)-2-methylmalate dehydratase large subunit: leuC; 3-isopropylmalate/(R)-2-methylmalate dehydratase small subunit: leuD.
3) 2-Methylmaleate => D-erythro-3-Methylmalate. 2-Methylmaleate + H2O <=> D-erythro-3-Methylmalate (R03898, EC 4.2.1.35). Catalysed by 3-isopropylmalate/(R)-2-methylmalate dehydratase large subunit: leuC; 3-isopropylmalate/(R)-2-methylmalate dehydratase small subunit: leuD.
4) D-erythro-3-Methylmalate => 2-Oxobutanoate. 2-Oxobutanoate + CO2 + NADH + H+ <=> D-erythro-3-Methylmalate + NAD+ (R00994, EC 1.1.1.85). Catalysed by 3-isopropylmalate dehydrogenase: leuB.

Further reactions:
- Links 2-Oxoglutarate + L-Phenylalanine and L-Glutamate + Phenylpyruvate. L-Phenylalanine + 2-Oxoglutarate <=> Phenylpyruvate + L-Glutamate (R00694, EC 2.6.1.1). Catalysed by aspartate aminotransferase: FPZ54_14335.
- Links 2-Oxoglutarate + L-Tyrosine and L-Glutamate + 3-(4-Hydroxyphenyl)pyruvate. L-Tyrosine + 2-Oxoglutarate <=> 3-(4-Hydroxyphenyl)pyruvate + L-Glutamate (R00734, EC 2.6.1.1). Catalysed by aspartate aminotransferase: FPZ54_14335.
- 2-Oxoglutarate => Succinyl-CoA. 2 Reduced ferredoxin + Succinyl-CoA + CO2 + 2 H+ <=> 2 Oxidized ferredoxin + 2-Oxoglutarate + CoA (R01197, EC 1.2.7.11, 1.2.7.3). Catalysed by 2-oxoglutarate/2-oxoacid ferredoxin oxidoreductase subunit alpha: FPZ54_04130; 2-oxoglutarate/2-oxoacid ferredoxin oxidoreductase subunit beta: FPZ54_04135.
- 2-Oxoglutarate => Succinyl-CoA. 2-Oxoglutarate + CoA + NAD+ <=> Succinyl-CoA + CO2 + NADH + H+ (R08549, EC 1.2.1.105). Catalysed by 2-oxoglutarate dehydrogenase E1 component: FPZ54_09690; dihydrolipoyl dehydrogenase: lpdA (FPZ54_01070), lpdA (FPZ54_09705); 2-oxoglutarate dehydrogenase E2 component (dihydrolipoamide succinyltransferase): odhB (FPZ54_09695).
- 2-Oxoadipate => Glutaryl-CoA. 2-Oxoadipate + CoA + NAD+ <=> Glutaryl-CoA + CO2 + NADH + H+ (R01933, EC 1.2.1.-). Catalysed by dihydrolipoyl dehydrogenase: lpdA; 2-oxoglutarate dehydrogenase E2 component (dihydrolipoamide succinyltransferase): odhB.
- Pyruvate => Acetyl-CoA. Pyruvate + CoA + NAD+ <=> Acetyl-CoA + CO2 + NADH + H+ (R00209, EC 1.2.1.104). Catalysed by pyruvate dehydrogenase E1 component subunit alpha: pdhA (FPZ54_02335); pyruvate dehydrogenase E1 component subunit beta: FPZ54_02340; dihydrolipoyl dehydrogenase: lpdA; pyruvate dehydrogenase E2 component (dihydrolipoyllysine-residue acetyltransferase): FPZ54_01050.
- Pyruvate => Acetyl-CoA. 2 Reduced ferredoxin + Acetyl-CoA + CO2 + 2 H+ <=> 2 Oxidized ferredoxin + Pyruvate + CoA (R01196, EC 1.2.7.11). Catalysed by 2-oxoglutarate/2-oxoacid ferredoxin oxidoreductase subunit alpha: FPZ54_04130; 2-oxoglutarate/2-oxoacid ferredoxin oxidoreductase subunit beta: FPZ54_04135.
- 3-Methyl-2-oxobutanoic acid => 2-Methylpropanoyl-CoA. 3-Methyl-2-oxobutanoic acid + CoA + NAD+ <=> 2-Methylpropanoyl-CoA + CO2 + NADH + H+ (R01210, EC 1.2.1.25). Catalysed by 2-oxoisovalerate dehydrogenase E1 component subunit alpha: FPZ54_15410; 2-oxoisovalerate dehydrogenase E1 component subunit beta: FPZ54_15405; dihydrolipoyl dehydrogenase: lpdA; 2-oxoisovalerate dehydrogenase E2 component (dihydrolipoyl transacylase): FPZ54_15400.
- 2-Oxobutanoate <=> (S)-2-Aminobutanoate. (S)-2-Aminobutanoate + 2-Oxoglutarate <=> 2-Oxobutanoate + L-Glutamate (R10991, EC 2.6.1.42). Catalysed by branched-chain amino acid aminotransferase: FPZ54_06280.
- (S)-3-Methyl-2-oxopentanoic acid => (S)-2-Methylbutanoyl-CoA. (S)-3-Methyl-2-oxopentanoic acid + CoA + NAD+ <=> (S)-2-Methylbutanoyl-CoA + CO2 + NADH + H+ (R03171, EC 1.2.1.25). Catalysed by 2-oxoisovalerate dehydrogenase E1 component subunit alpha: FPZ54_15410; 2-oxoisovalerate dehydrogenase E1 component subunit beta: FPZ54_15405; dihydrolipoyl dehydrogenase: lpdA; 2-oxoisovalerate dehydrogenase E2 component (dihydrolipoyl transacylase): FPZ54_15400.
- Oxaloacetate <=> L-Aspartate. L-Aspartate + 2-Oxoglutarate <=> Oxaloacetate + L-Glutamate (R00355, EC 2.6.1.1). Catalysed by aspartate aminotransferase: FPZ54_14335.
- alpha-Isopropylmalate => (2R,3S)-3-Isopropylmalate. (2R,3S)-3-Isopropylmalate <=> alpha-Isopropylmalate (R10170, EC 4.2.1.33). Catalysed by 3-isopropylmalate/(R)-2-methylmalate dehydratase large subunit: leuC; 3-isopropylmalate/(R)-2-methylmalate dehydratase small subunit: leuD.
- (2R,3S)-3-Isopropylmalate => 4-Methyl-2-oxopentanoate. (2R,3S)-3-Isopropylmalate + NAD+ <=> 4-Methyl-2-oxopentanoate + CO2 + NADH + H+ (R10052, EC 1.1.1.85). Catalysed by 3-isopropylmalate dehydrogenase: leuB.
- 4-Methyl-2-oxopentanoate <=> L-Leucine. L-Leucine + 2-Oxoglutarate <=> 4-Methyl-2-oxopentanoate + L-Glutamate (R01090, EC 2.6.1.42). Catalysed by branched-chain amino acid aminotransferase: FPZ54_06280.
- 4-Methyl-2-oxopentanoate => 3-Methylbutanoyl-CoA. 4-Methyl-2-oxopentanoate + CoA + NAD+ <=> 3-Methylbutanoyl-CoA + CO2 + NADH + H+ (R01651, EC 1.2.1.25). Catalysed by 2-oxoisovalerate dehydrogenase E1 component subunit alpha: FPZ54_15410; 2-oxoisovalerate dehydrogenase E1 component subunit beta: FPZ54_15405; dihydrolipoyl dehydrogenase: lpdA; 2-oxoisovalerate dehydrogenase E2 component (dihydrolipoyl transacylase): FPZ54_15400.
- 2-(2'-Methylthio)ethylmalic acid <=> 3-(2'-Methylthio)ethylmalic acid (R08620, EC 4.2.1.170). Catalysed by 3-isopropylmalate/(R)-2-methylmalate dehydratase large subunit: leuC.
- Links 2-Oxo-5-methylthiopentanoic acid and Homomethionine. 2-Oxo-5-methylthiopentanoic acid + L-Amino acid <=> Homomethionine + 2-Oxo acid (R08622, EC 2.6.1.-). Catalysed by branched-chain amino acid aminotransferase: FPZ54_06280.
- 2-(3'-Methylthio)propylmalic acid <=> 3-(3'-Methylthio)propylmalic acid (R08624, EC 4.2.1.170). Catalysed by 3-isopropylmalate/(R)-2-methylmalate dehydratase large subunit: leuC.
- Links 2-Oxo-6-methylthiohexanoic acid and Dihomomethionine. 2-Oxo-6-methylthiohexanoic acid + L-Amino acid <=> Dihomomethionine + 2-Oxo acid (R08626, EC 2.6.1.-). Catalysed by branched-chain amino acid aminotransferase: FPZ54_06280.
- 2-(4'-Methylthio)butylmalic acid <=> 3-(4'-Methylthio)butylmalic acid (R08628, EC 4.2.1.170). Catalysed by 3-isopropylmalate/(R)-2-methylmalate dehydratase large subunit: leuC.
- 2-(5'-Methylthio)pentylmalic acid <=> 3-(5'-Methylthio)pentylmalic acid (R08634, EC 4.2.1.170). Catalysed by 3-isopropylmalate/(R)-2-methylmalate dehydratase large subunit: leuC.
- 2-(6'-Methylthio)hexylmalic acid <=> 3-(6'-Methylthio)hexylmalic acid (R08641, EC 4.2.1.170). Catalysed by 3-isopropylmalate/(R)-2-methylmalate dehydratase large subunit: leuC.
- 2-(7'-Methylthio)heptylmalic acid <=> 3-(7'-Methylthio)heptylmalic acid (R08645, EC 4.2.1.170). Catalysed by 3-isopropylmalate/(R)-2-methylmalate dehydratase large subunit: leuC.

Modules complete in this genome:
- Ornithine biosynthesis, glutamate => ornithine (M00028)
- Ectoine biosynthesis, aspartate => ectoine (M00033)
- Citrate cycle, first carbon oxidation, oxaloacetate => 2-oxoglutarate (M00010)
- Leucine biosynthesis, 2-oxoisovalerate => 2-oxoisocaproate (M00432)
- Pyruvate oxidation, pyruvate => acetyl-CoA (M00307)
